Cofactor and Prosthetic Group Biosynthesis in an organism or community that the file does not name
Subsystem of GCF_012317185.1 (pascalaldo/bigg_models_data), a genome-scale metabolic model of an organism or community that the file does not name. It holds 77 reactions and 75 genes.
The model file names no subsystems; reactions are grouped by the subsystem or pathway that their identifiers have in BiGG, VMH, KEGG or MetaCyc, so a group may be only a fragment of its pathway.

- Chorismate + L-Glutamine => 4-amino-4-deoxychorismate + L-Glutamate in the cytosol. 4-amino-4-deoxychorismate synthase (EC 2.6.1.85), encoded by CLOINNGCF_012317185_19280.
- 4-amino-4-deoxychorismate => 4-Aminobenzoate + H+ + Pyruvate in the cytosol. 4-aminobenzoate synthase (EC 4.1.3.38), encoded by CLOINNGCF_012317185_12215.
- Glyceraldehyde 3-phosphate + H+ + Pyruvate => CO2 + 1-deoxy-D-xylulose 5-phosphate in the cytosol. 1-deoxy-D-xylulose 5-phosphate synthase (EC 2.2.1.7), encoded by CLOINNGCF_012317185_10380.
- 1-deoxy-D-xylulose 5-phosphate + H+ + Nicotinamide adenine dinucleotide phosphate - reduced => 2-C-methyl-D-erythritol 4-phosphate + Nicotinamide adenine dinucleotide phosphate in the cytosol. 1-deoxy-D-xylulose reductoisomerase (EC 1.1.1.267), encoded by CLOINNGCF_012317185_09905.
- 2-C-methyl-D-erythritol 4-phosphate + CTP + H+ => 4-(cytidine 5'-diphospho)-2-C-methyl-D-erythritol + Diphosphate in the cytosol. 2-C-methyl-D-erythritol 4-phosphate cytidylyltransferase (EC 2.7.7.60), encoded by CLOINNGCF_012317185_02655.
- 4-(cytidine 5'-diphospho)-2-C-methyl-D-erythritol + ATP => 2-phospho-4-(cytidine 5'-diphospho)-2-C-methyl-D-erythritol + ADP + H+ in the cytosol. 4-(cytidine 5'-diphospho)-2-C-methyl-D-erythritol kinase (EC 2.7.1.148), encoded by CLOINNGCF_012317185_00615.
- 2-phospho-4-(cytidine 5'-diphospho)-2-C-methyl-D-erythritol => 2-C-methyl-D-erythritol 2,4-cyclodiphosphate + CMP in the cytosol. 2-C-methyl-D-erythritol 2,4-cyclodiphosphate synthase (EC 4.6.1.12), encoded by CLOINNGCF_012317185_22380.
- 2-C-methyl-D-erythritol 2,4-cyclodiphosphate + Nicotinamide adenine dinucleotide - reduced => 1-hydroxy-2-methyl-2-(E)-butenyl 4-diphosphate + H2O + Nicotinamide adenine dinucleotide in the cytosol. 2C-methyl-D-erythritol 2,4 cyclodiphosphate dehydratase, encoded by CLOINNGCF_012317185_10610.
- 1-hydroxy-2-methyl-2-(E)-butenyl 4-diphosphate + H+ + Nicotinamide adenine dinucleotide - reduced => Dimethylallyl diphosphate + H2O + Nicotinamide adenine dinucleotide in the cytosol. 1-hydroxy-2-methyl-2-(E)-butenyl 4-diphosphate reductase (dmpp) (EC 1.17.1.2), encoded by CLOINNGCF_012317185_09980 or CLOINNGCF_012317185_10635.
- Dimethylallyl diphosphate + Isopentenyl diphosphate => Geranyl diphosphate + Diphosphate in the cytosol. Dimethylallyltranstransferase (EC 2.5.1.1), encoded by CLOINNGCF_012317185_10375.
- Geranyl diphosphate + Isopentenyl diphosphate => Farnesyl diphosphate + Diphosphate in the cytosol. Geranyltranstransferase (EC 2.5.1.10), encoded by CLOINNGCF_012317185_10375.
- Farnesyl diphosphate + 5 Isopentenyl diphosphate => All-trans-Octaprenyl diphosphate + 5 Diphosphate in the cytosol. Octaprenyl pyrophosphate synthase (EC 2.5.1.90), no gene assigned.
- Farnesyl diphosphate + 8 Isopentenyl diphosphate + H+ => 8 Diphosphate + Undecaprenyl diphosphate in the cytosol. Undecaprenyl diphosphate synthase (EC 2.5.1.31), encoded by CLOINNGCF_012317185_09895.
- Isopentenyl diphosphate <=> Dimethylallyl diphosphate in the cytosol. Isopentenyl-diphosphate D-isomerase (EC 5.3.3.2), encoded by CLOINNGCF_012317185_10640.
- 1-hydroxy-2-methyl-2-(E)-butenyl 4-diphosphate + H+ + Nicotinamide adenine dinucleotide - reduced => H2O + Isopentenyl diphosphate + Nicotinamide adenine dinucleotide in the cytosol. 1-hydroxy-2-methyl-2-(E)-butenyl 4-diphosphate reductase (ipdp) (EC 1.17.1.2), encoded by CLOINNGCF_012317185_09980 or CLOINNGCF_012317185_10635.
- ATP + L-Cysteine + 1-deoxy-D-xylulose 5-phosphate + L-Tyrosine => 4-Hydroxy-benzyl alcohol + 4-Methyl-5-(2-phosphoethyl)-thiazole + L-Alanine + AMP + CO2 + H2O + H+ + Diphosphate in the cytosol. Thiazole phosphate synthesis, encoded by CLOINNGCF_012317185_00105 or CLOINNGCF_012317185_06100 or CLOINNGCF_012317185_09730 or CLOINNGCF_012317185_23180.
- 2-Methyl-4-amino-5-hydroxymethylpyrimidine diphosphate + 4-Methyl-5-(2-phosphoethyl)-thiazole + H+ => Diphosphate + Thiamin monophosphate in the cytosol. Thiamine-phosphate diphosphorylase (EC 2.5.1.3), encoded by CLOINNGCF_012317185_00405.
- ATP + Thiamin monophosphate => ADP + Thiamine diphosphate in the cytosol. Thiamine-phosphate kinase (EC 2.7.4.16), no gene assigned.
- 2 H2O + Thiamine diphosphate => H+ + 2 Phosphate + Thiamin in the cytosol. Acidphosphatase (EC 3.1.3.2), encoded by CLOINNGCF_012317185_14925.
- ATP + Dihydropteroate + L-Glutamate => ADP + 7,8-Dihydrofolate + H+ + Phosphate in the cytosol. Dihydrofolate synthase (EC 6.3.2.12, 6.3.2.17), encoded by CLOINNGCF_012317185_02265.
- 7,8-Dihydrofolate + H+ + Nicotinamide adenine dinucleotide phosphate - reduced <=> Nicotinamide adenine dinucleotide phosphate + 5,6,7,8-Tetrahydrofolate in the cytosol. Dihydrofolate reductase (EC 1.5.1.3), encoded by CLOINNGCF_012317185_10090 or CLOINNGCF_012317185_18905 or CLOINNGCF_012317185_22755.
- ATP + L-Glutamate + TRNA (Glu) => AMP + L-Glutamyl-tRNA(Glu) + Diphosphate in the cytosol. Glutamyl-tRNA synthetase (EC 6.1.1.17, 6.1.1.24), encoded by CLOINNGCF_012317185_17195.
- L-Glutamyl-tRNA(Glu) + H+ + Nicotinamide adenine dinucleotide phosphate - reduced => L-Glutamate 1-semialdehyde + Nicotinamide adenine dinucleotide phosphate + TRNA (Glu) in the cytosol. Glutamyl-tRNA reductase (EC 1.2.1.70), encoded by CLOINNGCF_012317185_09420.
- L-Glutamate 1-semialdehyde <=> 5-Amino-4-oxopentanoate in the cytosol. Glutamate-1-semialdehyde aminotransferase (EC 5.4.3.8), encoded by CLOINNGCF_012317185_09440.
- 2 5-Amino-4-oxopentanoate => 2 H2O + H+ + Porphobilinogen in the cytosol. Porphobilinogen synthase (EC 4.2.1.24), encoded by CLOINNGCF_012317185_09435.
- L-Glutamate + 2-Oxo-3-hydroxy-4-phosphobutanoate <=> 2-Oxoglutarate + O-Phospho-4-hydroxy-L-threonine in the cytosol. O-Phospho-4-hydroxy-L-threonine:2-oxoglutarate aminotransferase (EC 2.6.1.52), encoded by CLOINNGCF_012317185_16640.
- H2O + O-Phospho-4-hydroxy-L-threonine => 4-Hydroxy-L-threonine + Phosphate in the cytosol. 4-Hydroxy-L-threonine synthase (EC 4.2.3.1), encoded by CLOINNGCF_012317185_18075.
- 4-Hydroxy-L-threonine + ATP => ADP + H+ + O-Phospho-4-hydroxy-L-threonine in the cytosol. 4-Hydroxy-L-threonine kinase (EC 2.7.1), no gene assigned.
- Glyceraldehyde 3-phosphate + L-Glutamine + D-Ribulose 5-phosphate <=> L-Glutamate + 3 H2O + H+ + Phosphate + Pyridoxal 5'-phosphate in the cytosol. Pyridoxal 5-phosphate synthase (EC 4.3.3.6), no gene assigned.
- H2O + Pyridoxal 5'-phosphate => Phosphate + Pyridoxal in the cytosol. Pyridoxal 5-phosphate phosphatase (EC 3.1.3.74), encoded by CLOINNGCF_012317185_05270 or CLOINNGCF_012317185_11510 or CLOINNGCF_012317185_18495.
- 2-Demethylmenaquinol 8 + S-Adenosyl-L-methionine => S-Adenosyl-L-homocysteine + H+ + Menaquinol 8 in the cytosol. S-adenosylmethione:2-demthylmenaquinole methyltransferase (menaquinone 8) (EC 2.1.1.163), encoded by CLOINNGCF_012317185_06120 or CLOINNGCF_012317185_20605.
- L-Aspartate + Fumarate => H+ + Iminoaspartate + Succinate in the cytosol. L-aspartate oxidase (EC 1.5.99), encoded by CLOINNGCF_012317185_00810.
- Dihydroxyacetone phosphate + Iminoaspartate => 2 H2O + Phosphate + Quinolinate in the cytosol. Quinolinate synthase (EC 2.5.1.72), encoded by CLOINNGCF_012317185_00805.
- 2 H+ + 5-Phospho-alpha-D-ribose 1-diphosphate + Quinolinate => CO2 + Nicotinate D-ribonucleotide + Diphosphate in the cytosol. Nicotinate-nucleotide diphosphorylase (carboxylating) (EC 2.4.2.19), encoded by CLOINNGCF_012317185_00815.
- D-Erythrose 4-phosphate + H2O + Nicotinamide adenine dinucleotide <=> 4-Phospho-D-erythronate + 2 H+ + Nicotinamide adenine dinucleotide - reduced in the cytosol. Erythrose 4-phosphate dehydrogenase (EC 1.2.1.72), no gene assigned.
- 4-Phospho-D-erythronate + Nicotinamide adenine dinucleotide <=> H+ + Nicotinamide adenine dinucleotide - reduced + 2-Oxo-3-hydroxy-4-phosphobutanoate in the cytosol. Erythronate 4-phosphate (4per) dehydrogenase (EC 1.1.1.290), encoded by CLOINNGCF_012317185_03085.
- ATP + GDP => AMP + H+ + Guanosine 3',5'-bis(diphosphate) in the cytosol. GDP diphosphokinase (EC 2.7.6.5), encoded by CLOINNGCF_012317185_11230.
- H2O + Guanosine 3',5'-bis(diphosphate) => GDP + Diphosphate in the cytosol. Guanosine-3',5'-bis(diphosphate) 3'-diphosphatase (EC 3.1.7.2), encoded by CLOINNGCF_012317185_11230.
- GTP + H2O => 2-Amino-4-hydroxy-6-(erythro-1,2,3-trihydroxypropyl)dihydropteridine triphosphate + Formate + H+ in the cytosol. GTP cyclohydrolase I (EC 3.5.4.16), no gene assigned.
- 2-Amino-4-hydroxy-6-(erythro-1,2,3-trihydroxypropyl)dihydropteridine triphosphate + H2O => Dihydroneopterin monophosphate + H+ + Diphosphate in the cytosol. Dihydroneopterin triphosphate pyrophosphatase (EC 3.6.1.67), encoded by CLOINNGCF_012317185_02320 or CLOINNGCF_012317185_02385 or CLOINNGCF_012317185_04990.
- Dihydroneopterin monophosphate + H2O => Dihydroneopterin + Phosphate in the cytosol. Dihydroneopterin monophosphate dephosphorylase (EC 3.6.1.-), encoded by CLOINNGCF_012317185_02320 or CLOINNGCF_012317185_04990.
- ATP + GTP => AMP + Guanosine 3'-diphosphate 5'-triphosphate + H+ in the cytosol. GTP diphosphokinase (EC 2.7.6.5), encoded by CLOINNGCF_012317185_10340 or CLOINNGCF_012317185_11230.
- Guanosine 3'-diphosphate 5'-triphosphate + H2O => H+ + Phosphate + Guanosine 3',5'-bis(diphosphate) in the cytosol. Guanosine-5'-triphosphate,3'-diphosphate diphosphatase (EC 3.6.1.11, 3.6.1.40), no gene assigned.
- 4-Methyl-5-(2-hydroxyethyl)-thiazole + ATP => 4-Methyl-5-(2-phosphoethyl)-thiazole + ADP + H+ in the cytosol. Hydroxyethylthiazole kinase (EC 2.7.1.50), encoded by CLOINNGCF_012317185_00400 or CLOINNGCF_012317185_23180.
- 4-Amino-5-hydroxymethyl-2-methylpyrimidine + ATP => 4-Amino-2-methyl-5-phosphomethylpyrimidine + ADP + H+ in the cytosol. Hydroxymethylpyrimidine kinase (ATP) (EC 2.7.1.49), encoded by CLOINNGCF_012317185_04350.
- 4-Amino-2-methyl-5-phosphomethylpyrimidine + ATP => 2-Methyl-4-amino-5-hydroxymethylpyrimidine diphosphate + ADP in the cytosol. Phosphomethylpyrimidine kinase (EC 2.7.4.7), encoded by CLOINNGCF_012317185_04350 or CLOINNGCF_012317185_16265.
- 2-Methyl-4-amino-5-hydroxymethylpyrimidine diphosphate + H2O => 4-Amino-2-methyl-5-phosphomethylpyrimidine + H+ + Phosphate in the cytosol. 2-Methyl-4-amino-5-hydroxymethylpyrimidine diphosphatase, encoded by CLOINNGCF_012317185_18495.
- Chorismate <=> Isochorismate in the cytosol. Isochorismate synthase (EC 5.4.4.2), no gene assigned.
- H2O + Isochorismate => 2,3-Dihydro-2,3-dihydroxybenzoate + Pyruvate in the cytosol. Isochorismatase (EC 3.3.2.1), encoded by CLOINNGCF_012317185_08470 or CLOINNGCF_012317185_11825 or CLOINNGCF_012317185_18185.
- 2,3-Dihydro-2,3-dihydroxybenzoate + Nicotinamide adenine dinucleotide <=> 2,3-Dihydroxybenzoate + H+ + Nicotinamide adenine dinucleotide - reduced in the cytosol. 2,3-dihydro-2,3-dihydroxybenzoate dehydrogenase (EC 1.3.1.28), encoded by CLOINNGCF_012317185_14960 or CLOINNGCF_012317185_15870.
- ATP + L-Threonine => ADP + H+ + L-Threonine O-3-phosphate in the cytosol. L threonine kinase (EC 2.7.1.177), encoded by CLOINNGCF_012317185_08170 or CLOINNGCF_012317185_08305.
- 3-Methyl-2-oxobutanoate + H2O + 5,10-Methylenetetrahydrofolate => 2-Dehydropantoate + 5,6,7,8-Tetrahydrofolate in the cytosol. 3-methyl-2-oxobutanoate hydroxymethyltransferase (EC 2.1.2.11), no gene assigned.
- 2-Dehydropantoate + H+ + Nicotinamide adenine dinucleotide phosphate - reduced => Nicotinamide adenine dinucleotide phosphate + (R)-Pantoate in the cytosol. 2-dehydropantoate 2-reductase (EC 1.1.1.169), encoded by CLOINNGCF_012317185_11345 or CLOINNGCF_012317185_21665.
- Beta-Alanine + ATP + (R)-Pantoate => AMP + H+ + (R)-Pantothenate + Diphosphate in the cytosol. Pantothenate synthase (EC 6.3.2.1), no gene assigned.
- ATP + (R)-Pantothenate => D-4'-Phosphopantothenate + ADP + H+ in the cytosol. Pantothenate kinase (EC 2.7.1.33), encoded by CLOINNGCF_012317185_15960.
- D-4'-Phosphopantothenate + CTP + L-Cysteine => N-((R)-4-Phosphopantothenoyl)-L-cysteine + CMP + H+ + Diphosphate in the cytosol. Phosphopantothenate-cysteine ligase (EC 6.3.2.5), encoded by CLOINNGCF_012317185_15955.
- N-((R)-4-Phosphopantothenoyl)-L-cysteine + H+ => CO2 + Pantetheine 4'-phosphate in the cytosol. Phosphopantothenoylcysteine decarboxylase (EC 4.1.1.36), encoded by CLOINNGCF_012317185_15955.
- ATP + H+ + Pantetheine 4'-phosphate => Dephospho-CoA + Diphosphate in the cytosol. Pantetheine-phosphate adenylyltransferase (EC 2.7.7.3), encoded by CLOINNGCF_012317185_09315.
- ATP + Dephospho-CoA => ADP + Coenzyme A + H+ in the cytosol. Dephospho-CoA kinase (EC 2.7.1.24), encoded by CLOINNGCF_012317185_11655.
- H2O + Nicotinamide adenine dinucleotide => AMP + 2 H+ + NMN in the cytosol. NAD diphosphatase (EC 3.6.1.22, 3.6.1.9), encoded by CLOINNGCF_012317185_01890.
- ATP + H+ + NMN => Nicotinamide adenine dinucleotide + Diphosphate in the cytosol. Nicotinamide-nucleotide adenylyltransferase (EC 2.7.7.1, 2.7.7.18), encoded by CLOINNGCF_012317185_09575.
- ATP + Nicotinamide adenine dinucleotide => ADP + H+ + Nicotinamide adenine dinucleotide phosphate in the cytosol. NAD kinase (EC 2.7.1.23), encoded by CLOINNGCF_012317185_00080.
- ATP + Deamino-NAD+ + Ammonium => AMP + H+ + Nicotinamide adenine dinucleotide + Diphosphate in the cytosol. NAD synthase (nh3) (EC 6.3.1.5, 6.3.5.1), encoded by CLOINNGCF_012317185_07875.
- ATP + H2O + Nicotinate + 5-Phospho-alpha-D-ribose 1-diphosphate => ADP + Nicotinate D-ribonucleotide + Phosphate + Diphosphate in the cytosol. Nicotinic acid mononucleotide pyrophosphorylase (EC 6.3.4.21), encoded by CLOINNGCF_012317185_11820.
- O-Succinylbenzoyl-CoA => Coenzyme A + 1,4-Dihydroxy-2-naphthoate in the cytosol. Naphthoate synthase (EC 4.1.3.36), encoded by CLOINNGCF_012317185_12455.
- ATP + Riboflavin C17H20N4O6 => ADP + FMN C17H19N4O9P + H+ in the cytosol. Riboflavin kinase (EC 2.7.1.26), encoded by CLOINNGCF_012317185_10335 or CLOINNGCF_012317185_12910.
- ATP + FMN C17H19N4O9P + H+ => Flavin adenine dinucleotide oxidized + Diphosphate in the cytosol. FMN adenylyltransferase (EC 2.7.7.2), encoded by CLOINNGCF_012317185_10335 or CLOINNGCF_012317185_12910.
- FMN C17H19N4O9P + H+ + Nicotinamide adenine dinucleotide phosphate - reduced => Reduced FMN + Nicotinamide adenine dinucleotide phosphate in the cytosol. FMN reductase (EC 1.5.1.-, 1.5.1.38, 1.5.1.39), encoded by CLOINNGCF_012317185_13630 or CLOINNGCF_012317185_15140 or CLOINNGCF_012317185_17500.
- ATP + N Ribosylnicotinamide => ADP + H+ + NMN in the cytosol. Ribosylnicotinamide kinase (EC 2.7.1.22), no gene assigned.
- Hydroxymethylbilane => H2O + Uroporphyrinogen III in the cytosol. Uroporphyrinogen-III synthase (EC 4.2.1.75), encoded by CLOINNGCF_012317185_09430.
- 2 S-Adenosyl-L-methionine + Uroporphyrinogen III => 2 S-Adenosyl-L-homocysteine + Dihydrosirohydrochlorin + H+ in the cytosol. Uroporphyrinogen methyltransferase (EC 2.1.1.107), encoded by CLOINNGCF_012317185_09430 or CLOINNGCF_012317185_09445.
- Dihydrosirohydrochlorin + Nicotinamide adenine dinucleotide => H+ + Nicotinamide adenine dinucleotide - reduced + Sirohydrochlorin in the cytosol. Sirohydrochlorin dehydrogenase (NAD) (EC 1.3.1.76), encoded by CLOINNGCF_012317185_09445.
- Fe2+ + Sirohydrochlorin => 3 H+ + Siroheme in the cytosol. Sirohydrochlorin ferrochelatase (EC 4.99.1.4), encoded by CLOINNGCF_012317185_09445.
- 4 H+ + Uroporphyrinogen III => 4 CO2 + Coproporphyrinogen III in the cytosol. Uroporphyrinogen decarboxylase (uroporphyrinogen III) (EC 4.1.1.37), encoded by CLOINNGCF_012317185_02100.
- Coproporphyrinogen III + 2 H+ + O2 => 2 CO2 + 2 H2O + Protoporphyrinogen IX in the cytosol. Coproporphyrinogen oxidase (O2 required) (EC 1.3.3.3), encoded by CLOINNGCF_012317185_09965.
- 1.5 O2 + Protoporphyrinogen IX => 3 H2O + Protoporphyrin in the cytosol. Protoporphyrinogen oxidase (aerobic) (EC 1.3.3.4), encoded by CLOINNGCF_012317185_21250.
- Fe2+ + Protoporphyrin => 2 H+ + Protoheme in the cytosol. Ferrochelatase (EC 4.99.1.1), no gene assigned.